Exchange and demand reactions in Aster yellows witches broom phytoplasma AYWB
Subsystem of EMBL GEMs Aster yellows witches broom phytoplasma AYWB, a genome-scale metabolic model of Aster yellows witches broom phytoplasma AYWB. It holds 59 reactions.

Boundary reactions, extracellular space, both ways: D-Glucose; H2O; H+; Bicarbonate; L-Leucine; 3-Phospho-D-glycerate; Chloride; L-alanine-D-glutamate-meso-2,6-diaminoheptanedioate-D-alanine; Acetaldehyde; Phosphate; Riboflavin; Adenosine; Ammonium; L-Malate; L-Asparagine; L-Cysteine; D-Alanine; L-Serine; L-Threonine; L-Arginine; Fe3+; Ornithine; L-Phenylalanine; Potassium; Benzoate; Calcium; Chorismate; Magnesium; Mn2+; Co2+; Zinc; CO2; Coenzyme A; Cytosine; Cu2+; O2; L-Glutamate; Dodecanoate (n-C12:0); DTMP; DUMP; Fe2+; Folate; Sn-Glycero-3-phosphoethanolamine; Galactitol; GMP; Hydrogen sulfide; L-Histidine; Hypoxanthine; L-Isoleucine; Indole; L-Methionine; Undecaprenyl-diphospho-N-acetylmuramoyl-(N-acetylglucosamine)-L-ala-D-glu-meso-2,6-diaminopimeloyl-D-ala-D-ala; Nitrite; UMP; L-Valine; Sulfur; Thiamin; Thymidine; Thymine.